Burkholderia.gladioli_1_model (LanCong07/maize): genome-scale metabolic model of Burkholderia gladioli
File Burkholderia.gladioli_1_model.json in the GitHub repository LanCong07/maize.

The model has 550 reactions, 472 metabolites and 54 genes. Metabolites by compartment: cytosol 334, extracellular space 103, periplasm 35.
The model file names no subsystems; reactions are grouped by the subsystem or pathway that their identifiers have in BiGG, VMH, KEGG or MetaCyc, so a group may be only a fragment of its pathway.

Subsystems (reactions, genes):
- Reactions with no subsystem: 106, 2
- Transport: 35, 0
- Alternate Carbon Metabolism: 30, 10
- Cofactor and Prosthetic Group Biosynthesis: 24, 2
- Transport, Inner Membrane: 20, 5
- Nucleotide Salvage Pathway: 20, 5
- Transport, Outer Membrane Porin: 19, 0
- Transport, extracellular: 18, 0
- Transport, Outer Membrane: 15, 1
- Transport, solvent extrusion: 13, 2
- Membrane Lipid Metabolism: 12, 1
- Citric Acid Cycle: 10, 7
- Oxidative Phosphorylation: 10, 4
- Xenobiotic tolerance: 9, 1
- Amino Acid Metabolism: 8, 1
- Arginine and proline metabolism: 8, 3
- Inorganic Ion Transport and Metabolism: 8, 2
- Aromatic Compounds Degradation, B Ketoadipate pathway: 7, 2
- Pyruvate metabolism: 7, 3
- Glycolysis / Gluconeogenesis: 7, 3
- Valine, leucine, and isoleucine metabolism: 6, 1
- Cell Envelope Biosynthesis: 6, 0
- Nitrogen metabolism: 6, 2
- Pentose phosphate pathway: 6, 1
- Cofactor and Prosthetic Group Metabolism: 5, 1
- Starch and sucrose metabolism: 5, 2
- Histidine metabolism: 4, 1
- Exchange and demand reactions: 4, 0
- Fatty Acid Degradation: 4, 1
- Butanoate metabolism: 4, 3
- Carbohydrates and related molecules: 4, 1
- Valine, leucine and isoleucine degradation: 4, 0
- Murein Recycling: 3, 0
- Lysine metabolism: 3, 2
- Lipids: 3, 1
- Propanoate metabolism: 3, 1
- Transport of unknown mechanism: 3, 0
- Alanine and Aspartate Metabolism: 3, 1
- Aromatic Compound degradation: 3, 1
- Alternate Carbon and Nitrogen source, Amines and Polyamines Metabolism: 3, 2
- Iron uptake and metabolism: 3, 1
- Glycine and Serine Metabolism: 3, 1
- Methionine Metabolism: 3, 1
- Benzoate degradation: 2, 0
- Alternate Carbon, Ascorbate and Aldarate Metabolism: 2, 1
- Selenoamino acid metabolism: 2, 1
- Cysteine Metabolism: 2, 1
- Purine metabolism: 2, 1
- TCA cycle: 2, 1
- Redox Metabolism: 2, 1
- Tryptophan metabolism: 2, 2
- Methylglyoxal Metabolism: 2, 3
- Sulfur metabolism: 2, 1
- Folate Metabolism: 2, 1
- Lysine degradation: 2, 1
- Glutamate metabolism: 2, 1
- Lipid Metabolism: 2, 0
- Anaplerotic Reactions: 2, 1
- ATP-driven transport: 2, 0
- Stickland Reaction: 2, 0
- PHAs Metabolism: 2, 0
- Transport, ABC system: 1, 0
- Carbohydrate Metabolism: 1, 0
- Glycolysis/Gluconeogensis/Butanoate metabolism: 1, 0
- Amino acid metabolism: Valine, Leucine and Isoleucine biosynthesis: 1, 1
- Alternate Carbon, Butanediol Metabolism: 1, 0
- Glycine, serine and threonine metabolism: 1, 0
- Amino acids and related molecules: 1, 0
- Urea cycle/amino group metabolism: 1, 0
- Fructose and mannose metabolism: 1, 1
- Methane metabolism: 1, 3
- Purine and Pyrimidine Biosynthesis: 1, 0
- Glycerolipid metabolism: 1, 1
- L-alpha-aminoadipic acid (L-AAA) biosynthesis: 1, 0
- Cofactor and Prosthetic Group Biosynthesis, Terpenoid backbone biosynthesis: 1, 0
- Inositol Metabolism: 1, 1
- Alanine, aspartate and glutamate metabolism: 1, 0
- Vitamins and Cofactor Biosynthesis: 1, 0
- Oxidoreduction of electron transfer metabolites: 1, 0
- Glutathione metabolism: 1, 1
- Glyoxylate Metabolism: 1, 0
- Gluconeogenesis: 1, 1
- Calvin cycle/Pentose phosphate pathway: 1, 0
- Nucleotides: 1, 1
- Tyrosine, Tryptophan, and Phenylalanine Metabolism: 1, 0
- Glycerophospholipid metabolism: 1, 0
- MAL transport: 1, 0
- Sulfur Cysteine and methionine metabolism: 1, 0
- Folate biosynthesis: 1, 0
- Thiamine metabolism: 1, 0
- Pyrimidine metabolism: 1, 0
- PEP-dependent transporter: 1, 0
- Aminosugar metabolism: 1, 0
- Amino sugar and nucleotide sugar metabolism: 1, 0
- UREA CYCLE: 1, 1
- Nucleotides and nucleic acids: 1, 0
- Channel-type facilitator: 1, 0
- Biomass and maintenance functions: 1, 0

Biomass reaction Biomass reaction: 0.000223 10-Formyltetrahydrofolate + 0.513689 L-Alanine + 0.000223 S-Adenosyl-L-methionine + 0.295792 L-Arginine + 0.241055 L-Asparagine + 0.241055 L-Aspartate + 54.1248 ATP + 0.005205 Calcium + 0.005205 Chloride + 0.000576 Coenzyme A + 0.0001 Co2+ + 0.133508 CTP + 0.000709 Copper + 0.09158 L-Cysteine + 0.026166 DATP + 0.027017 DCTP + 0.027017 DGTP + 0.026166 DTTP + 0.000223 Flavin adenine dinucleotide oxidized + 0.006715 Fe2+ + 0.007808 Iron (Fe3+) + 0.26316 L-Glutamine + 0.26316 L-Glutamate + 0.612638 Glycine + 0.215096 GTP + 48.6015 H2O + 0.094738 L-Histidine + 0.290529 L-Isoleucine + 0.195193 Potassium + 0.450531 L-Leucine + 0.343161 L-Lysine + 0.153686 L-Methionine + 0.008675 Magnesium + 0.000223 5,10-Methylenetetrahydrofolate + 0.000691 Manganese + 0.0001 Menaquinol 8 + 0.001831 Nicotinamide adenine dinucleotide + 0.000447 Nicotinamide adenine dinucleotide phosphate + 0.185265 L-Phenylalanine + 0.221055 L-Proline + 0.000223 Pyridoxal 5'-phosphate + 0.000223 Riboflavin C17H20N4O6 + 0.215792 L-Serine + 0.004338 Sulfate + 0.000223 5,6,7,8-Tetrahydrofolate + 0.000223 Thiamine diphosphate + 0.253687 L-Threonine + 0.056843 L-Tryptophan + 0.137896 L-Tyrosine + 0.1 Undecaprenyl-diphospho-N-acetylmuramoyl-(N-acetylglucosamine)-L-ala-D-glu-meso-2,6-diaminopimeloyl-D-ala-D-ala + 0.144104 UTP + 0.423162 L-Valine + 0.000341 Zinc => 53.95 ADP + 53.95 H+ + 53.9457 Phosphate + 0.773903 Diphosphate